Citric Acid Cycle in Cupriavidus necator H16
Subsystem of Model Exported from COBRA Toolbox (SBRCNottingham/CnecatorGSM), a genome-scale metabolic model of Cupriavidus necator H16. It holds 4 reactions and 13 genes.
The model file names no subsystems; reactions are grouped by the subsystem or pathway that their identifiers have in BiGG, VMH, KEGG or MetaCyc, so a group may be only a fragment of its pathway.

1. FUMHYDR-RXN (FUMHYDR_RXN), EC 4.2.1.2
   (S)-malate <=> H2O + fumarate  (cytosol)
   Genes: fumC or fumA
   Rhea 12463; KEGG R01082

2. CITSYN-RXN (CITSYN_RXN)
   H2O + oxaloacetate + acetyl-CoA => coenzyme A + H+ + citrate  (cytosol)
   Genes: h16_A1229 or cisY or h16_B0414 or h16_B0357 or h16_B2211
   Rhea 16846; KEGG R00351

3. ACONITATEDEHYDR-RXN (ACONITATEDEHYDR_RXN)
   citrate <=> H2O + cis-aconitate  (cytosol)
   Genes: acnM or acnA or acnB
   Rhea 10231; KEGG R01325

4. MALATE-DEH-RXN (MALATE_DEH_RXN), EC 1.1.1.37
   (S)-malate + NAD+ <=> NADH + oxaloacetate + H+  (cytosol)
   Genes: mdh1 or mdh2 or h16_A1256
   Rhea 21435; KEGG R00342

Genes: fumC, fumA, mdh1, mdh2, h16_A1256, h16_A1229, cisY, h16_B0414, h16_B0357, h16_B2211, acnM, acnA, acnB